Aminosugar metabolism in Lactobacillus curvatus ERR2221163
Subsystem of AGORA2 Lactobacillus curvatus ERR2221163, a genome-scale metabolic model of Lactobacillus curvatus ERR2221163, version 2.01. It holds 11 reactions and 14 genes.
Reactions are grouped by the subsystem they have in other AGORA2 strains.

reaction | equation | compartment | EC | gene rule | PMID
AGDC: N-Acetylglucosamine-6-Phosphate Deacetylase | N-acetyl-D-glucosamine 6-phosphate(2-) + Water → Acetate + D-Glucosamine 6-phosphate | cytoplasm | 3.5.1.25 | ERR2221163.contigs.RAST.CDS.400 or ERR2221163.contigs.RAST.CDS.1430 | -
G6PDA: Glucosamine-6-Phosphate Deaminase | D-Glucosamine 6-phosphate + Water → D-Fructose 6-phosphate + Ammonium | cytoplasm | 3.5.99.6 | ERR2221163.contigs.RAST.CDS.542 | -
GF6PTA: Glutamine-Fructose-6-Phosphate Transaminase | D-Fructose 6-phosphate + L-glutamine → D-Glucosamine 6-phosphate + L-glutamate | cytoplasm | 2.6.1.16 | ERR2221163.contigs.RAST.CDS.1808 | -
UAGDP: UDP-N-Acetylglucosamine Diphosphorylase | N-Acetyl-D-glucosamine 1-phosphate + proton + UTP → Diphosphate + UDP-N-acetyl-alpha-D-glucosamine(2-) | cytoplasm | 2.7.7.23 | ERR2221163.contigs.RAST.CDS.626 and ERR2221163.contigs.RAST.CDS.626 | -
UAG2E: UDP-N-acetylglucosamine 2-epimerase | UDP-N-acetyl-alpha-D-glucosamine(2-) ⇌ UDP-N-acetyl-D-mannosamine | cytoplasm | 5.1.3.14 | ERR2221163.contigs.RAST.CDS.535 | -
UACMAMAT: beta-1,4-N-acetylmannosaminyltransferase | UDP-N-acetyl-D-mannosamine + Undecaprenyl diphospho N-acetyl-glucosamine ⇌ N-Acetyl-beta-D-mannosaminyl-1,4-N-acetyl-D- glucosaminyldiphosphoundecaprenol + proton + UDP | cytoplasm | 2.4.1.187 | - | -
UAG2EMA: UDP-N-acetyl-D-glucosamine 2-epimerase (Hydrolysis) | Water + UDP-N-acetyl-alpha-D-glucosamine(2-) ⇌ N-acetyl-D-mannosamine + proton + UDP | cytoplasm | 3.2.1.183, 5.1.3.14, 5.1.3.7 | ERR2221163.contigs.RAST.CDS.535 | -
AMANK: N-Acetyl-D-Mannosamine Kinase | N-acetyl-D-mannosamine + ATP → N-acetyl-D-mannosamine 6-phosphate(2-) + ADP + proton | cytoplasm | 2.7.1.60 | ERR2221163.contigs.RAST.CDS.637 or ERR2221163.contigs.RAST.CDS.1697 | -
UAG4E: UDP-N-Acetylglucosamine 4-Epimerase | UDP-N-acetyl-alpha-D-glucosamine(2-) ⇌ UDP-N-acetyl-D-galactosamine(2-) | cytoplasm | 5.1.3.7 | ERR2221163.contigs.RAST.CDS.733 or ERR2221163.contigs.RAST.CDS.1229 | -
UAGCVT_r: UDP-N-acetylglucosamine 1-carboxyvinyltransferase (EC 2.5.1.7) | Phosphoenolpyruvate + UDP-N-acetyl-alpha-D-glucosamine(2-) ⇌ hydrogenphosphate + UDP-N-acetyl-3-O-(1-carboxyvinyl)-D-glucosamine | cytoplasm | 2.5.1.7 | ERR2221163.contigs.RAST.CDS.215 or ERR2221163.contigs.RAST.CDS.924 | -
UDPGALM: UDPgalactopyranose mutase | UDP-D-galactose(2-) → UDP-D-galacto-1,4-furanose | cytoplasm | 5.4.99.9 | ERR2221163.contigs.RAST.CDS.589 or ERR2221163.contigs.RAST.CDS.39 | -